Bacillus subtilis subsp. subtilis str. 168_GCF_000009045.1.seed (wupeng1998/PEAR): Pentose phosphate pathway
Organism: Bacillus subtilis subsp. subtilis str. 168
19 reactions and 19 genes.
The model file names no subsystems; reactions are grouped by the subsystem or pathway that their identifiers have in BiGG, VMH, KEGG or MetaCyc, so a group may be only a fragment of its pathway.

1. beta-D-Glucose:NAD+ 1-oxoreductase, EC 1.1.1.118, 1.1.1.47
   NAD + beta-D-Glucose <-> NADH + H+ + Gluconolactone  (cytosol)
   Genes: ycdF or gdh

2. beta-D-Glucose:NADP+ 1-oxoreductase, EC 1.1.1.119, 1.1.1.47
   NADP + beta-D-Glucose <-> NADPH + H+ + Gluconolactone  (cytosol)
   Genes: ycdF or gdh

3. D-Glucono-1,5-lactone lactonohydrolase, EC 3.1.1.17
   H2O + Gluconolactone -> H+ + GLCN  (cytosol)
   Genes: yvrE

4. ATP:D-Gluconate 6-phosphotransferase, EC 2.7.1.12
   ATP + GLCN -> ADP + H+ + 6-Phospho-D-gluconate  (cytosol)
   Genes: gntK

5. 6-Phospho-D-gluconate:NADP+ 2-oxidoreductase (decarboxylating), EC 1.1.1.351, 1.1.1.44
   NADP + 6-Phospho-D-gluconate -> NADPH + CO2 + D-Ribulose5-phosphate  (cytosol)
   Genes: gndA or yqeC or gntZ

6. D-ribose-5-phosphate aldose-ketose-isomerase, EC 5.3.1.6
   ribose-5-phosphate <-> D-Ribulose5-phosphate  (cytosol)
   Genes: rpiB

7. D-Ribulose-5-phosphate 3-epimerase, EC 5.1.3.1
   D-Ribulose5-phosphate <-> D-Xylulose5-phosphate  (cytosol)
   Genes: rpe

8. Sedoheptulose-7-phosphate:D-glyceraldehyde-3-phosphate glycolaldehyde transferase, EC 2.2.1.1
   Glyceraldehyde3-phosphate + Sedoheptulose7-phosphate <-> ribose-5-phosphate + D-Xylulose5-phosphate  (cytosol)
   Genes: tktA

9. ATP:D-ribose-5-phosphate diphosphotransferase, EC 2.7.6.1
   ATP + ribose-5-phosphate <-> AMP + H+ + PRPP  (cytosol)
   Genes: prs

10. D-Ribose 1,5-phosphomutase, EC 5.4.2.2, 5.4.2.7
   Ribose 1-phosphate <-> ribose-5-phosphate  (cytosol)
   Genes: deoB

11. D-arabino-hex-3-ulose-6-phosphate formaldehyde-lyase (D-ribulose-5-phosphate-forming), EC 4.1.2.43
   Formaldehyde + D-Ribulose5-phosphate <-> D-arabino-6-Phospho-hex-3-ulose  (cytosol)
   Genes: hxlA

12. ATP:D-ribose 5-phosphotransferase, EC 2.7.1.15
   ATP + D-Ribose -> ADP + H+ + ribose-5-phosphate  (cytosol)
   Genes: rbsK

13. ATP:2-dehydro-3-deoxy-D-gluconate 6-phosphotransferase, EC 2.7.1.178, 2.7.1.45
   ATP + 2-keto-3-deoxygluconate -> ADP + H+ + 2-Keto-3-deoxy-6-phosphogluconate  (cytosol)
   Genes: kdgK

14. 2-dehydro-3-deoxy-D-gluconate-6-phosphate D-glyceraldehyde-3-phosphate-lyase, EC 4.1.2.-, 4.1.2.14
   2-Keto-3-deoxy-6-phosphogluconate <-> Pyruvate + Glyceraldehyde3-phosphate  (cytosol)
   Genes: kdgA

15. sedoheptulose-7-phosphate:D-glyceraldehyde-3-phosphate glyceronetransferase, EC 2.2.1.2
   Glyceraldehyde3-phosphate + Sedoheptulose7-phosphate <-> D-fructose-6-phosphate + D-Erythrose4-phosphate  (cytosol)
   Genes: tal

16. 2-deoxy-D-ribose-5-phosphate acetaldehyde-lyase (D-glyceraldehyde-3-phosphate-forming), EC 4.1.2.4
   deoxyribose-5-phosphate <-> Acetaldehyde + Glyceraldehyde3-phosphate  (cytosol)
   Genes: deoC

17. 6-Phospho-D-glucono-1,5-lactone lactonohydrolase, EC 3.1.1.31
   H2O + 6-phospho-D-glucono-1-5-lactone -> H+ + 6-Phospho-D-gluconate  (cytosol)
   Genes: pgl

18. 2-Deoxy-D-ribose 1-phosphate 1,5-phosphomutase, EC 5.4.2.7
   deoxyribose-1-phosphate <-> deoxyribose-5-phosphate  (cytosol)
   Genes: deoB

19. Deoxyribokinase, EC 2.7.1.15
   ADP + H+ + deoxyribose-5-phosphate <-> ATP + Thyminose  (cytosol)
   Genes: rbsK